AGORA2 Streptococcus mutans ATCC 25175: Cell wall biosynthesis
Organism: Streptococcus mutans ATCC 25175
60 reactions and 23 genes.

- CMP + 2 H+ + Plasmenylethanolamine <=> 1-Alkenyl-2-acylglycerol + CDP-ethanolamine(1-) in the cytosol. R07384, encoded by g.31498.CDS.877.
- N-Acetyl-beta-D-mannosaminyl-1,4-N-acetyl-D- glucosaminyldiphosphoundecaprenol + 45 CDPglycerol <=> 45 CMP + 45 H+ + Prenol-45n teichoic acid in the cytosol. CDP-glycerol polyglycerophosphate glycerophosphotransferase, no gene assigned.
- 45 D-alanine + 45 ATP + Prenol-45n teichoic acid => 45 AMP + 45 H2O + 45 Diphosphate + Prenol-45n teichoic acid-alanine substituted in the cytosol. D-alanine-polyphosphoribitol ligase, encoded by g.31498.CDS.1604 and g.31498.CDS.1125 and g.31498.CDS.1908 and g.31498.CDS.1755.
- Peptidoglycan polymer (n-1 subunits) + Prenol-45n teichoic acid-alanine substituted <=> glycerol teichoic acid (n=45), linked, D-ala substituted + Undecaprenyl phosphate in the cytosol. Teichoic acid D-alanine substituted export, no gene assigned.
- UDP-N-acetyl-alpha-D-glucosamine(2-) + Undecaprenyl phosphate => UMP + Undecaprenyl diphospho N-acetyl-glucosamine in the cytosol. UDP-N-acetylglucosamine:undecaprenylphosphate N-acetylglucosamine -1-phosphate transferase (EC 2.7.8.33), encoded by g.31498.CDS.65.
- H2O + 30 UDP-N-acetyl-D-galactosamine(2-) + 30 UDPglucose <=> minor teichoic acid (acetylgalactosamine glucose phosphate, n=30) + 30 UDP + 30 UMP in the cytosol. Minor teichoic acid synthesis (n=30), no gene assigned.
- UDP-N-acetylmuramoyl-L-alanyl-gamma-D-glutamyl-L-lysyl-D-alanyl-D-alanine + Undecaprenyl phosphate => Undecaprenyl-diphospho-N-acetylmuramoyl-L-alanyl-gamma-D-glutamyl-L-lysyl-D-alanyl-D-alanine + UMP in the cytosol. phospho-N-acetylmuramoyl-pentapeptide-transferase (gamma-glutamate) (EC 2.7.8.13), encoded by g.31498.CDS.877.
- Undecaprenyl-diphospho-N-acetylmuramoyl-L-alanyl-gamma-D-glutamyl-L-lysyl-D-alanyl-D-alanine + UDP-N-acetyl-alpha-D-glucosamine(2-) => H+ + Undecaprenyl-diphospho-N-acetylmuramoyl-(N-acetylglucosamine)-L-alanyl-gamma-D-glutamyl-L-lysyl-D-alanyl-D-alanine + UDP in the cytosol. UDP-N-acetylglucosamine-N-acetylmuramyl-(pentapeptide)pyrophosphoryl-undecaprenol N-acetylglucosamine transferase (EC 2.4.1.227), encoded by g.31498.CDS.22.
- ATP + Ammonium + Undecaprenyl-diphospho-N-acetylmuramoyl-(N-acetylglucosamine)-L-alanyl-gamma-D-glutamyl-L-lysyl-D-alanyl-D-alanine => ADP + H+ + phosphate + Undecaprenyl-diphospho-N-acetylmuramoyl-(N-acetylglucosamine)-L-alanyl-D-isoglutaminyl-L-lysyl-D-alanyl-D-alanine in the cytosol. glutamine synthetase (uaaGgla) (EC 6.3.1.2), encoded by g.31498.CDS.258.
- Undecaprenyl phosphate + UDP-N-acetylmuramoyl-L-alanyl-D-glutamyl-meso-2,6-diaminopimeloyl-D-alanyl-D-alanine => Undecaprenyl-diphospho-N-acetylmuramoyl-L-alanyl-D-glutamyl-meso-2,6-diaminopimeloyl-D-alanyl-D-alanine + UMP in the cytosol. phospho-N-acetylmuramoyl-pentapeptide-transferase (meso-2,6-diaminopimelate) (EC 2.7.8.13), encoded by g.31498.CDS.877.
- UDP-N-acetyl-alpha-D-glucosamine(2-) + Undecaprenyl-diphospho-N-acetylmuramoyl-L-alanyl-D-glutamyl-meso-2,6-diaminopimeloyl-D-alanyl-D-alanine => H+ + Undecaprenyl-diphospho-N-acetylmuramoyl-(N-acetylglucosamine)-L-ala-D-glu-meso-2,6-diaminopimeloyl-D-ala-D-ala + UDP in the cytosol. UDP-N-acetylglucosamine-N-acetylmuramyl-(pentapeptide)pyrophosphoryl-undecaprenol N-acetylglucosamine transferase (EC 2.4.1.227), encoded by g.31498.CDS.22.
- ATP + Ammonium + Undecaprenyl-diphospho-N-acetylmuramoyl-(N-acetylglucosamine)-L-ala-D-glu-meso-2,6-diaminopimeloyl-D-ala-D-ala => ADP + H+ + phosphate + Undecaprenyl-diphospho-N-acetylmuramoyl-(N-acetylglucosamine)-L-alanyl-D-glutaminyl-meso-2,6-diaminopimeloyl-D-alanyl-D-alanine in the cytosol. glutamine synthetase (uaagmda) (EC 6.3.1.2), encoded by g.31498.CDS.258.
- Peptidoglycan polymer (n-1 subunits) + H+ + Undecaprenyl-diphospho-N-acetylmuramoyl-(N-acetylglucosamine)-L-ala-D-glu-meso-2,6-diaminopimeloyl-D-ala-D-ala => Peptidoglycan polymer (n subunits) + CO2 + Undecaprenyl diphosphate in the cytosol. Peptidoglycan subunit synthesis, encoded by g.31498.CDS.83 or g.31498.CDS.1599 or g.31498.CDS.1005.
- H2O + Undecaprenyl diphosphate => H+ + phosphate + Undecaprenyl phosphate in the cytosol. undecaprenyl-diphosphatase (EC 3.6.1.27), encoded by g.31498.CDS.746.
- Peptidoglycan polymer (n-1 subunits) + Prenol-45n teichoic acid-glucose substituted <=> glycerol teichoic acid (n=45), linked, glucose substituted + Undecaprenyl phosphate in the cytosol. Teichoic acid glucose substituted export, no gene assigned.
- Peptidoglycan polymer (n-1 subunits) + Prenol-45n teichoic acid <=> glycerol teichoic acid (n=45), linked, unsubstituted + Undecaprenyl phosphate in the cytosol. Teichoic acid unsubstituted export, no gene assigned.
- Prenol-45n teichoic acid + 45 UDPglucose <=> 45 H+ + Prenol-45n teichoic acid-glucose substituted + 45 UDP in the cytosol. Polyglycerol-phosphate alpha-glucosyltransferase, no gene assigned.
- Ethanolamine => Acetaldehyde + Ammonium in the cytosol. Ethanolamine ammonia-lyase (EC 4.3.1.7), encoded by g.31498.CDS.953.
- Acetyl-CoA + D-Glucosamine 1-phosphate => N-Acetyl-D-glucosamine 1-phosphate + CoA + H+ in the cytosol. glucosamine-1-phosphate N-acetyltransferase (EC 2.3.1.157), encoded by 1257041.3.peg.1452.
- ATP + Ammonium + Undecaprenyl-diphospho-N-acetylmuramoyl-(N-acetylglucosamine)-L-alanyl-D-glutamyl-L-lysyl-D-alanyl-D-alanine => ADP + H+ + phosphate + Undecaprenyl-diphospho-N-acetylmuramoyl-(N-acetylglucosamine)-L-alanyl-D-glutaminyl-L-lysyl-D-alanyl-D-alanine in the cytosol. glutamine synthetase (uaaAgld) (EC 6.3.1.2), encoded by g.31498.CDS.258.
- Glycerol 3-phosphate + fa6coa,Iso-C16:0 CoA Isohexadecanoyl-CoA <=> 1-hexadecanoyl-sn-glycerol 3-phosphate + CoA in the cytosol. Hexadecanoyl(palmitoyl)-glycerol-3-phosphate O-acyltransferase, encoded by g.31498.CDS.653 and g.31498.CDS.1119.
- 1,2-Diisoheptadecanoyl-sn-glycerol + UDPglucose <=> H+ + Monoglucosyl-1,2 diisoheptadecanoylglycerol + UDP in the cytosol. isoheptadecanoyl-UDP-glucosyltransferase (monoglucosyl), no gene assigned.
- Monoglucosyl-1,2 diisoheptadecanoylglycerol + UDPglucose <=> Diglucosyl-1,2 diisoheptadecanoylglycerol + H+ + UDP in the cytosol. isoheptadecanoyl-UDP-glucosyltransferase (diglucosyl), no gene assigned.
- 24 CDPglycerol + Diglucosyl-1,2 diisoheptadecanoylglycerol <=> 24 CMP + 24 H+ + Isoheptadecanoyllipoteichoic acid (n=24), linked, unsubstituted in the cytosol. isoheptadecanoyl-lipoteichoic acid synthesis (n=24), linked, unsubstituted (EC 2.7.8.12), no gene assigned.
- Isoheptadecanoyllipoteichoic acid (n=24), linked, unsubstituted + 24 UDPglucose <=> 24 H+ + Isoheptadecanoyllipoteichoic acid (n=24), linked, glucose substituted + 24 UDP in the cytosol. Isoheptadecanoyl-lipoteichoic acid synthesis n=24 linked glucose substituted, no gene assigned.
- 24 D-alanine + 24 ATP + Isoheptadecanoyllipoteichoic acid (n=24), linked, unsubstituted => 24 AMP + 24 H2O + Isoheptadecanoyllipoteichoic acid (n=24), linked, D-alanine substituted + 24 Diphosphate in the cytosol. Isoheptadecanoyl-lipoteichoic acid synthesis n=24 unlinked D-alanine substituted, encoded by g.31498.CDS.1604.
- Isoheptadecanoyllipoteichoic acid (n=24), linked, unsubstituted + 24 UDP-N-acetyl-alpha-D-glucosamine(2-) <=> 24 H+ + Isoheptadecanoyllipoteichoic acid (n=24), linked, N-acetyl-D-glucosamine + 24 UDP in the cytosol. isoheptadecanoyl-lipoteichoic acid synthesis (n=24), linked, N-acetylglucosamine substituted (EC 2.7.8.-), encoded by g.31498.CDS.65.
- D-Glucosamine 1-phosphate <=> D-Glucosamine 6-phosphate in the cytosol. phosphoglucosamine mutase (EC 5.4.2.10), encoded by 1257041.3.peg.1260.
- Glycerol 3-phosphate + Stearoyl-CoA (n-C18:0CoA) => 1-octadecanoyl-sn-glycerol 3-phosphate + CoA in the cytosol. Stearoyl-glycerol-3-phosphate O-acyltransferase, encoded by g.31498.CDS.1119 and g.31498.CDS.653.
- 1,2-Diacyl-sn-glycerol (dioctadecanoyl, n-C18:0) + UDPglucose => H+ + Monoglucosyl-1,2 distearoylglycerol + UDP in the cytosol. Stearoyl-UDP-glucosyltransferase monoglucosyl, no gene assigned.
- Monoglucosyl-1,2 distearoylglycerol + UDPglucose => Diglucosyl-1,2 distearoylglycerol + H+ + UDP in the cytosol. Stearoyl-UDP-glucosyltransferase diglucosyl, no gene assigned.
- 24 CDPglycerol + Diglucosyl-1,2 distearoylglycerol <=> 24 CMP + 24 H+ + Stearoyllipoteichoic acid (n=24), linked, unsubstituted in the cytosol. stearoyl-lipoteichoic acid synthesis (n=24), linked, unsubstituted (EC 2.7.8.12), no gene assigned.
- Stearoyllipoteichoic acid (n=24), linked, unsubstituted + 24 UDPglucose <=> 24 H+ + Stearoyllipoteichoic acid (n=24), linked, glucose substituted + 24 UDP in the cytosol. Stearoyl-lipoteichoic acsd synthesis n=24 linked glucose substituted, no gene assigned.
- 24 D-alanine + 24 ATP + Stearoyllipoteichoic acid (n=24), linked, unsubstituted => 24 AMP + 24 H2O + 24 Diphosphate + Stearoyllipoteichoic acid (n=24), linked, D-alanine substituted in the cytosol. Stearoyl-lipoteichoic acid synthesis n=24 unlinked D-alanine substituted, encoded by g.31498.CDS.1604.
- Stearoyllipoteichoic acid (n=24), linked, unsubstituted + 24 UDP-N-acetyl-alpha-D-glucosamine(2-) <=> 24 H+ + Stearoyllipoteichoic acid (n=24), linked, N-acetyl-D-glucosamine + 24 UDP in the cytosol. stearoyl-lipoteichoic acid synthesis (n=24), linked, N-acetylglucosamine substituted (EC 2.7.8.-), encoded by g.31498.CDS.65.
- Glycerol 3-phosphate + Tetradecanoyl-CoA (n-C14:0CoA) <=> 1-tetradecanoyl-sn-glycerol 3-phosphate + CoA in the cytosol. Tetradecanoyl-CoA(myristoyl)-glycerol-3-phosphate O-acyltransferase, encoded by g.31498.CDS.653 and g.31498.CDS.1119.
- dTDP-4-dehydro-6-deoxy-alpha-D-glucose(2-) => dTDP-4-dehydro-6-deoxy-L-mannose(2-) in the cytosol. DTDP-4-Dehydrorhamnose 3, 5-Epimerase (EC 5.1.3.13), encoded by g.31498.CDS.1074.
- 24 CDPglycerol + Diglucosyl-1,2 dianteisoheptadecanoylglycerol <=> Anteisoheptadecanoyllipoteichoic acid (n=24), linked, unsubstituted + 24 CMP + 24 H+ in the cytosol. anteisoheptadecanoyl-lipoteichoic acid synthesis (n=24), linked, unsubstituted (EC 2.7.8.12), no gene assigned.
- Anteisoheptadecanoyllipoteichoic acid (n=24), linked, unsubstituted + 24 UDPglucose <=> Anteisoheptadecanoyllipoteichoic acid (n=24), linked, glucose substituted + 24 H+ + 24 UDP in the cytosol. Anteisoheptadecanoyl-lipoteichoic acid synthesis n=24 linked glucose substituted, no gene assigned.
- Anteisoheptadecanoyllipoteichoic acid (n=24), linked, unsubstituted + 24 D-alanine + 24 ATP => Anteisoheptadecanoyllipoteichoic acid (n=24), linked, D-alanine substituted + 24 AMP + 24 H2O + 24 Diphosphate in the cytosol. Anteisoheptadecanoyl-lipoteichoic acid synthesis n=24 unlinked D-alanine substituted, encoded by g.31498.CDS.1604.
- Anteisoheptadecanoyllipoteichoic acid (n=24), linked, unsubstituted + 24 UDP-N-acetyl-alpha-D-glucosamine(2-) <=> Anteisoheptadecanoyllipoteichoic acid (n=24), linked, N-acetyl-D-glucosamine + 24 H+ + 24 UDP in the cytosol. anteisoheptadecanoyl-lipoteichoic acid synthesis (n=24), linked, N-acetylglucosamine substituted (EC 2.7.8.-), encoded by g.31498.CDS.65.
- 24 D-alanine + 24 ATP + Myristoyllipoteichoic acid (n=24), linked, unsubstituted => 24 AMP + 24 H2O + Myristoyllipoteichoic acid (n=24), linked, D-alanine substituted + 24 Diphosphate in the cytosol. Myristoyl-lipoteichoic acid synthesis n=24 unlinked D-alanine substituted, encoded by g.31498.CDS.1604.
- 24 D-alanine + 24 ATP + Palmitoyllipoteichoic acid (n=24), linked, unsubstituted => 24 AMP + 24 H2O + Palmitoyllipoteichoic acid (n=24), linked, D-alanine substituted + 24 Diphosphate in the cytosol. Palmitoyl-lipoteichoic acid synthesis n=24 unlinked D-alanine substituted, encoded by g.31498.CDS.1604.
- Anteisopentadecanoyllipoteichoic acid (n=24), linked, unsubstituted + 24 D-alanine + 24 ATP => Anteisopentadecanoyllipoteichoic acid (n=24), linked, D-alanine substituted + 24 AMP + 24 H2O + 24 Diphosphate in the cytosol. Anteisopentadecanoyl-lipoteichoic acid synthesis n=24 unlinked D-alanine substituted, encoded by g.31498.CDS.1604.
- 24 D-alanine + 24 ATP + Isotetradecanoyllipoteichoic acid (n=24), linked, unsubstituted => 24 AMP + 24 H2O + Isotetradecanoyllipoteichoic acid (n=24), linked, D-alanine substituted + 24 Diphosphate in the cytosol. Isotetradecanoyl-lipoteichoic acid synthesis n=24 unlinked D-alanine substituted, encoded by g.31498.CDS.1604.
- 24 D-alanine + 24 ATP + Isopentadecanoyllipoteichoic acid (n=24), linked, unsubstituted => 24 AMP + 24 H2O + Isopentadecanoyllipoteichoic acid (n=24), linked, D-alanine substituted + 24 Diphosphate in the cytosol. Isopentadecanoyl-lipoteichoic acid synthesis n=24 unlinked D-alanine substituted, encoded by g.31498.CDS.1604.
- 24 D-alanine + 24 ATP + Isohexadecanoyllipoteichoic acid (n=24), linked, unsubstituted => 24 AMP + 24 H2O + Isohexadecanoyllipoteichoic acid (n=24), linked, D-alanine substituted + 24 Diphosphate in the cytosol. Isohexadecanoyl-lipoteichoic acid synthesis n=24 unlinked D-alanine substituted, encoded by g.31498.CDS.1604.
- Myristoyllipoteichoic acid (n=24), linked, unsubstituted + 24 UDP-N-acetyl-alpha-D-glucosamine(2-) <=> 24 H+ + Myristoyllipoteichoic acid (n=24), linked, N-acetyl-D-glucosamine + 24 UDP in the cytosol. myristoyl-lipoteichoic acid synthesis (n=24), linked, N-acetylglucosamine substituted (EC 2.7.8.-), encoded by g.31498.CDS.65.
- Palmitoyllipoteichoic acid (n=24), linked, unsubstituted + 24 UDP-N-acetyl-alpha-D-glucosamine(2-) <=> 24 H+ + Palmitoyllipoteichoic acid (n=24), linked, N-acetyl-D-glucosamine + 24 UDP in the cytosol. palmitoyl-lipoteichoic acid synthesis (n=24), linked, N-acetylglucosamine substituted (EC 2.7.8.-), encoded by g.31498.CDS.65.
- Anteisopentadecanoyllipoteichoic acid (n=24), linked, unsubstituted + 24 UDP-N-acetyl-alpha-D-glucosamine(2-) <=> Anteisopentadecanoyllipoteichoic acid (n=24), linked, N-acetyl-D-glucosamine + 24 H+ + 24 UDP in the cytosol. anteisopentadecanoyl-lipoteichoic acid synthesis (n=24), linked, N-acetylglucosamine substituted (EC 2.7.8.-), encoded by g.31498.CDS.65.
- Isotetradecanoyllipoteichoic acid (n=24), linked, unsubstituted + 24 UDP-N-acetyl-alpha-D-glucosamine(2-) <=> 24 H+ + Isotetradecanoyllipoteichoic acid (n=24), linked, N-acetyl-D-glucosamine + 24 UDP in the cytosol. isotetradecanoyl-lipoteichoic acid synthesis (n=24), linked, N-acetylglucosamine substituted (EC 2.7.8.-), encoded by g.31498.CDS.65.
- Isopentadecanoyllipoteichoic acid (n=24), linked, unsubstituted + 24 UDP-N-acetyl-alpha-D-glucosamine(2-) <=> 24 H+ + Isopentadecanoyllipoteichoic acid (n=24), linked, N-acetyl-D-glucosamine + 24 UDP in the cytosol. isopentadecanoyl-lipoteichoic acid synthesis (n=24), linked, N-acetylglucosamine substituted (EC 2.7.8.-), encoded by g.31498.CDS.65.
- Isohexadecanoyllipoteichoic acid (n=24), linked, unsubstituted + 24 UDP-N-acetyl-alpha-D-glucosamine(2-) <=> 24 H+ + Isohexadecanoyllipoteichoic acid (n=24), linked, N-acetyl-D-glucosamine + 24 UDP in the cytosol. isohexadecanoyl-lipoteichoic acid synthesis (n=24), linked, N-acetylglucosamine substituted (EC 2.7.8.-), encoded by g.31498.CDS.65.
- H+ + NADPH + UDP-N-acetyl-3-O-(1-carboxyvinyl)-D-glucosamine => NADP+ + UDP-N-acetylmuramate in the cytosol. UDP-N-acetylenolpyruvoylglucosamine reductase (EC 1.1.1.158), encoded by g.31498.CDS.464.
- L-alanine + ATP + UDP-N-acetylmuramate => ADP + H+ + phosphate + UDP-N-acetylmuramoyl-L-alanine in the cytosol. UDP-N-acetylmuramoyl-L-alanine synthetase (EC 6.3.2.8), encoded by g.31498.CDS.1762.
- ATP + D-Glutamate + UDP-N-acetylmuramoyl-L-alanine => ADP + H+ + phosphate + UDP-N-acetylmuramoyl-L-alanyl-D-glutamate in the cytosol. UDP-N-acetylmuramoyl-L-alanyl-D-glutamate synthetase (EC 6.3.2.9), encoded by g.31498.CDS.665.
- meso-2,6-Diaminoheptanedioate + ATP + UDP-N-acetylmuramoyl-L-alanyl-D-glutamate => ADP + H+ + phosphate + UDP-N-acetylmuramoyl-L-alanyl-D-gamma-glutamyl-meso-2,6-diaminopimelate in the cytosol. UDP-N-acetylmuramoyl-L-alanyl-D-glutamyl-meso-2,6-diaminopimelate synthetase (EC 6.3.2.13), no gene assigned.
- D-Alanyl-D-alanine + ATP + UDP-N-acetylmuramoyl-L-alanyl-D-gamma-glutamyl-meso-2,6-diaminopimelate => ADP + H+ + phosphate + UDP-N-acetylmuramoyl-L-alanyl-D-glutamyl-meso-2,6-diaminopimeloyl-D-alanyl-D-alanine in the cytosol. UDP-N-acetylmuramoyl-L-alanyl-D-glutamyl-meso-2,6-diaminopimeloyl-D-alanyl-D-alanine synthetase (EC 6.3.2.15), encoded by g.31498.CDS.247.
- Farnesyl diphosphate + 8 Isopentenyl diphosphate => 8 Diphosphate + Undecaprenyl diphosphate in the cytosol. Undecaprenyl diphosphate synthase (EC 2.5.1.31), encoded by g.31498.CDS.1803.
- 2-Octaprenyl-6-methoxy-1,4-benzoquinone + S-Adenosyl-L-methionine => 2-Octaprenyl-3-methyl-6-methoxy-1,4-benzoquinone + S-Adenosyl-L-homocysteine + H+ in the cytosol. URFGTT (EC 2.1.1.-), no gene assigned.